Biosynthesis of secondary metabolites - Erysipelotrichaceae bacterium I46 (part 1 of 2)
KEGG pathway erb01110
Organism: Erysipelotrichaceae bacterium I46 (Prokaryotes > Bacteria > other Bacillota > unclassified Erysipelotrichaceae)
Derived from the reference map by orthology, which does not show that the pathway is active here.
Class: Pathway map

[Valine/isoleucine biosynthesis, pyruvate => valine / 2-oxobutanoate => isoleucine (module M00019, complete in this genome)]
(1) Pyruvate <=> (S)-2-Acetolactate. (S)-2-Acetolactate + CO2 <=> 2 Pyruvate (R00226, EC 2.2.1.6). Catalysed by acetolactate synthase I/II/III large subunit: A4V01_00535, A4V01_10660; acetolactate synthase I/III small subunit: A4V01_00530, A4V01_10665.
(2) (S)-2-Acetolactate <=> 3-Hydroxy-3-methyl-2-oxobutanoic acid (R05071, EC 1.1.1.86). Catalysed by ketol-acid reductoisomerase: A4V01_10670.
(3) 3-Hydroxy-3-methyl-2-oxobutanoic acid <=> (R)-2,3-Dihydroxy-3-methylbutanoate. (R)-2,3-Dihydroxy-3-methylbutanoate + NADP+ <=> 3-Hydroxy-3-methyl-2-oxobutanoic acid + NADPH + H+ (R04440, EC 1.1.1.86). Catalysed by ketol-acid reductoisomerase: A4V01_10670.
- Alternative to steps 2-3: (S)-2-Acetolactate => (R)-2,3-Dihydroxy-3-methylbutanoate. (R)-2,3-Dihydroxy-3-methylbutanoate + NADP+ <=> (S)-2-Acetolactate + NADPH + H+ (R04439, EC 1.1.1.86). Catalysed by ketol-acid reductoisomerase: A4V01_10670.
(4) (R)-2,3-Dihydroxy-3-methylbutanoate <=> 3-Methyl-2-oxobutanoic acid. (R)-2,3-Dihydroxy-3-methylbutanoate <=> 3-Methyl-2-oxobutanoic acid + H2O (R04441, EC 4.2.1.9). Catalysed by dihydroxy-acid dehydratase: A4V01_10675.
(5) 3-Methyl-2-oxobutanoic acid <=> L-Valine. L-Valine + 2-Oxoglutarate <=> 3-Methyl-2-oxobutanoic acid + L-Glutamate (R01214, EC 2.6.1.42). Catalysed by branched-chain amino acid aminotransferase: A4V01_09595.
(6) New starting compound: 2-Oxobutanoate <=> (S)-2-Aceto-2-hydroxybutanoate. Pyruvate + 2-Oxobutanoate <=> (S)-2-Aceto-2-hydroxybutanoate + CO2 (R08648, EC 2.2.1.6). Catalysed by acetolactate synthase I/II/III large subunit: A4V01_00535, A4V01_10660; acetolactate synthase I/III small subunit: A4V01_00530, A4V01_10665.
(7) (S)-2-Aceto-2-hydroxybutanoate <=> (R)-3-Hydroxy-3-methyl-2-oxopentanoate (R05069, EC 1.1.1.86). Catalysed by ketol-acid reductoisomerase: A4V01_10670.
(8) (R)-3-Hydroxy-3-methyl-2-oxopentanoate <=> (R)-2,3-Dihydroxy-3-methylpentanoate. (R)-2,3-Dihydroxy-3-methylpentanoate + NADP+ <=> (R)-3-Hydroxy-3-methyl-2-oxopentanoate + NADPH + H+ (R05068, EC 1.1.1.86). Catalysed by ketol-acid reductoisomerase: A4V01_10670.
(9) (R)-2,3-Dihydroxy-3-methylpentanoate <=> (S)-3-Methyl-2-oxopentanoic acid. (R)-2,3-Dihydroxy-3-methylpentanoate <=> (S)-3-Methyl-2-oxopentanoic acid + H2O (R05070, EC 4.2.1.9). Catalysed by dihydroxy-acid dehydratase: A4V01_10675.
(10) (S)-3-Methyl-2-oxopentanoic acid <=> L-Isoleucine. L-Isoleucine + 2-Oxoglutarate <=> (S)-3-Methyl-2-oxopentanoic acid + L-Glutamate (R02199, EC 2.6.1.42). Catalysed by branched-chain amino acid aminotransferase: A4V01_09595.

[Histidine biosynthesis, PRPP => histidine (module M00026, complete in this genome)]
(1) 5-Phospho-alpha-D-ribose 1-diphosphate <=> 1-(5-Phospho-D-ribosyl)-ATP. 1-(5-Phospho-D-ribosyl)-ATP + Diphosphate <=> ATP + 5-Phospho-alpha-D-ribose 1-diphosphate (R01071, EC 2.4.2.17). Catalysed by ATP phosphoribosyltransferase: A4V01_07240; ATP phosphoribosyltransferase regulatory subunit: A4V01_07235.
(2) 1-(5-Phospho-D-ribosyl)-ATP <=> Phosphoribosyl-AMP. 1-(5-Phospho-D-ribosyl)-ATP + H2O <=> Phosphoribosyl-AMP + Diphosphate (R04035, EC 3.6.1.31). Catalysed by phosphoribosyl-ATP pyrophosphohydrolase: A4V01_07280.
(3) Phosphoribosyl-AMP <=> 5-(5-Phospho-D-ribosylaminoformimino)-1-(5-phosphoribosyl)-imidazole-4-carboxamide. Phosphoribosyl-AMP + H2O <=> 5-(5-Phospho-D-ribosylaminoformimino)-1-(5-phosphoribosyl)-imidazole-4-carboxamide (R04037, EC 3.5.4.19). Catalysed by phosphoribosyl-AMP cyclohydrolase: A4V01_07275.
(4) 5-(5-Phospho-D-ribosylaminoformimino)-1-(5-phosphoribosyl)-imidazole-4-carboxamide <=> N-(5'-Phospho-D-1'-ribulosylformimino)-5-amino-1-(5''-phospho-D-ribosyl)-4-imidazolecarboxamide (R04640, EC 5.3.1.16). Catalysed by phosphoribosylformimino-5-aminoimidazole carboxamide ribotide isomerase: A4V01_07265.
(5) N-(5'-Phospho-D-1'-ribulosylformimino)-5-amino-1-(5''-phospho-D-ribosyl)-4-imidazolecarboxamide <=> D-erythro-1-(Imidazol-4-yl)glycerol 3-phosphate. N-(5'-Phospho-D-1'-ribulosylformimino)-5-amino-1-(5''-phospho-D-ribosyl)-4-imidazolecarboxamide + L-Glutamine <=> D-erythro-1-(Imidazol-4-yl)glycerol 3-phosphate + 1-(5'-Phosphoribosyl)-5-amino-4-imidazolecarboxamide + L-Glutamate (R04558, EC 4.3.2.10). Catalysed by imidazole glycerol-phosphate synthase subunit HisF: A4V01_07270; imidazole glycerol-phosphate synthase subunit HisH: A4V01_07260.
(6) D-erythro-1-(Imidazol-4-yl)glycerol 3-phosphate <=> 3-(Imidazol-4-yl)-2-oxopropyl phosphate. D-erythro-1-(Imidazol-4-yl)glycerol 3-phosphate <=> 3-(Imidazol-4-yl)-2-oxopropyl phosphate + H2O (R03457, EC 4.2.1.19). Catalysed by imidazoleglycerol-phosphate dehydratase: hisB (A4V01_07255).
(7) 3-(Imidazol-4-yl)-2-oxopropyl phosphate <=> L-Histidinol phosphate. L-Histidinol phosphate + 2-Oxoglutarate <=> 3-(Imidazol-4-yl)-2-oxopropyl phosphate + L-Glutamate (R03243, EC 2.6.1.9). Catalysed by histidinol-phosphate aminotransferase: A4V01_07250.
(8) L-Histidinol phosphate <=> L-Histidinol. L-Histidinol phosphate + H2O <=> L-Histidinol + Orthophosphate (R03013, EC 3.1.3.15). Catalysed by histidinol-phosphatase (PHP family): A4V01_02300, A4V01_06665, A4V01_08590, A4V01_09895, A4V01_20265.
(9) L-Histidinol <=> L-Histidinal. L-Histidinol + NAD+ <=> L-Histidinal + NADH + H+ (R03012, EC 1.1.1.23). Catalysed by histidinol dehydrogenase: A4V01_07245.
(10) L-Histidinal <=> L-Histidine. L-Histidinal + H2O + NAD+ <=> L-Histidine + NADH + H+ (R01163, EC 1.1.1.23). Catalysed by histidinol dehydrogenase: A4V01_07245.

[Riboflavin biosynthesis, plants and bacteria, GTP => riboflavin/FMN/FAD (module M00125, complete in this genome)]
(1) GTP <=> 2,5-Diamino-6-(5-phospho-D-ribosylamino)pyrimidin-4(3H)-one. GTP + 4 H2O <=> Formate + 2,5-Diamino-6-(5-phospho-D-ribosylamino)pyrimidin-4(3H)-one + 2 Orthophosphate (R00425, EC 3.5.4.25). Catalysed by 3,4-dihydroxy 2-butanone 4-phosphate synthase / GTP cyclohydrolase II: A4V01_17220.
(2) 2,5-Diamino-6-(5-phospho-D-ribosylamino)pyrimidin-4(3H)-one <=> 5-Amino-6-(5'-phosphoribosylamino)uracil. 2,5-Diamino-6-(5-phospho-D-ribosylamino)pyrimidin-4(3H)-one + H2O <=> 5-Amino-6-(5'-phosphoribosylamino)uracil + Ammonia (R03459, EC 3.5.4.26). Catalysed by diaminohydroxyphosphoribosylaminopyrimidine deaminase / 5-amino-6-(5-phosphoribosylamino)uracil reductase: A4V01_17210.
(3) 5-Amino-6-(5'-phosphoribosylamino)uracil <=> 5-Amino-6-(5'-phospho-D-ribitylamino)uracil. 5-Amino-6-(5'-phospho-D-ribitylamino)uracil + NADP+ <=> 5-Amino-6-(5'-phosphoribosylamino)uracil + NADPH + H+ (R03458, EC 1.1.1.193). Catalysed by diaminohydroxyphosphoribosylaminopyrimidine deaminase / 5-amino-6-(5-phosphoribosylamino)uracil reductase: A4V01_17210.
(4) 5-Amino-6-(5'-phospho-D-ribitylamino)uracil <=> 5-Amino-6-(1-D-ribitylamino)uracil. 5-Amino-6-(5'-phospho-D-ribitylamino)uracil + H2O <=> 5-Amino-6-(1-D-ribitylamino)uracil + Orthophosphate (R07280, EC 3.1.3.104). Catalysed by 5-amino-6-(5-phospho-D-ribitylamino)uracil phosphatase: A4V01_06545.
(5) New starting compound: D-Ribulose 5-phosphate <=> L-3,4-Dihydroxybutan-2-one 4-phosphate. D-Ribulose 5-phosphate <=> L-3,4-Dihydroxybutan-2-one 4-phosphate + Formate (R07281, EC 4.1.99.12). Catalysed by 3,4-dihydroxy 2-butanone 4-phosphate synthase / GTP cyclohydrolase II: A4V01_17220.
(6) 5-Amino-6-(1-D-ribitylamino)uracil + L-3,4-Dihydroxybutan-2-one 4-phosphate <=> 6,7-Dimethyl-8-(D-ribityl)lumazine. 5-Amino-6-(1-D-ribitylamino)uracil + L-3,4-Dihydroxybutan-2-one 4-phosphate <=> 6,7-Dimethyl-8-(D-ribityl)lumazine + 2 H2O + Orthophosphate (R04457, EC 2.5.1.78). Catalysed by 6,7-dimethyl-8-ribityllumazine synthase: A4V01_17225.
(7) 6,7-Dimethyl-8-(D-ribityl)lumazine <=> Riboflavin. 2 6,7-Dimethyl-8-(D-ribityl)lumazine <=> Riboflavin + 5-Amino-6-(1-D-ribitylamino)uracil (R00066, EC 2.5.1.9). Catalysed by riboflavin synthase: A4V01_17215.
(8) Riboflavin <=> FMN. ATP + Riboflavin <=> ADP + FMN (R00549, EC 2.7.1.26). Catalysed by riboflavin kinase / FMN adenylyltransferase: A4V01_12260.
(9) FMN <=> FAD. ATP + FMN <=> Diphosphate + FAD (R00161, EC 2.7.7.2). Catalysed by riboflavin kinase / FMN adenylyltransferase: A4V01_12260.

[Lysine biosynthesis, DAP aminotransferase pathway, aspartate => lysine (module M00527, complete in this genome)]
(1) L-Aspartate <=> 4-Phospho-L-aspartate. ATP + L-Aspartate <=> ADP + 4-Phospho-L-aspartate (R00480, EC 2.7.2.4). Catalysed by aspartate kinase: A4V01_03700, A4V01_06765, A4V01_19075.
(2) 4-Phospho-L-aspartate <=> L-Aspartate 4-semialdehyde. L-Aspartate 4-semialdehyde + Orthophosphate + NADP+ <=> 4-Phospho-L-aspartate + NADPH + H+ (R02291, EC 1.2.1.11). Catalysed by aspartate-semialdehyde dehydrogenase: A4V01_19080.
(3) L-Aspartate 4-semialdehyde <=> (2S,4S)-4-Hydroxy-2,3,4,5-tetrahydrodipicolinate. L-Aspartate 4-semialdehyde + Pyruvate <=> (2S,4S)-4-Hydroxy-2,3,4,5-tetrahydrodipicolinate + H2O (R10147, EC 4.3.3.7). Catalysed by 4-hydroxy-tetrahydrodipicolinate synthase: A4V01_00835, A4V01_02645, A4V01_02695, A4V01_03690, A4V01_11975.
(4) (2S,4S)-4-Hydroxy-2,3,4,5-tetrahydrodipicolinate <=> 2,3,4,5-Tetrahydrodipicolinate. 2,3,4,5-Tetrahydrodipicolinate + NAD+ + H2O <=> (2S,4S)-4-Hydroxy-2,3,4,5-tetrahydrodipicolinate + NADH + H+ (R04198, EC 1.17.1.8). Catalysed by 4-hydroxy-tetrahydrodipicolinate reductase: A4V01_03685. Alternatively: 2,3,4,5-Tetrahydrodipicolinate + NADP+ + H2O <=> (2S,4S)-4-Hydroxy-2,3,4,5-tetrahydrodipicolinate + NADPH + H+ (R04199, EC 1.17.1.8). Catalysed by 4-hydroxy-tetrahydrodipicolinate reductase: A4V01_03685.
(5) 2,3,4,5-Tetrahydrodipicolinate <=> LL-2,6-Diaminoheptanedioate. LL-2,6-Diaminoheptanedioate + 2-Oxoglutarate <=> 2,3,4,5-Tetrahydrodipicolinate + L-Glutamate + H2O (R07613, EC 2.6.1.83). Catalysed by LL-diaminopimelate aminotransferase: A4V01_07460.
(6) LL-2,6-Diaminoheptanedioate <=> meso-2,6-Diaminoheptanedioate (R02735, EC 5.1.1.7). Catalysed by diaminopimelate epimerase: A4V01_03695.
(7) meso-2,6-Diaminoheptanedioate <=> L-Lysine. meso-2,6-Diaminoheptanedioate <=> L-Lysine + CO2 (R00451, EC 4.1.1.20). Catalysed by diaminopimelate decarboxylase: A4V01_03705.

[Threonine biosynthesis, aspartate => homoserine => threonine (module M00018, complete in this genome)]
(1) L-Aspartate <=> 4-Phospho-L-aspartate. Reaction R00480 (A4V01_03700, A4V01_06765, A4V01_19075), as in step 1 of module M00527.
(2) 4-Phospho-L-aspartate <=> L-Aspartate 4-semialdehyde. Reaction R02291 (A4V01_19080), as in step 2 of module M00527.
(3) L-Aspartate 4-semialdehyde <=> L-Homoserine. L-Homoserine + NAD+ <=> L-Aspartate 4-semialdehyde + NADH + H+ (R01773, EC 1.1.1.3). Catalysed by homoserine dehydrogenase: A4V01_19070. Alternatively: L-Homoserine + NADP+ <=> L-Aspartate 4-semialdehyde + NADPH + H+ (R01775, EC 1.1.1.3). Catalysed by homoserine dehydrogenase: A4V01_19070.
(4) L-Homoserine <=> O-Phospho-L-homoserine. ATP + L-Homoserine <=> ADP + O-Phospho-L-homoserine (R01771, EC 2.7.1.39). Catalysed by homoserine kinase: A4V01_19060.
(5) O-Phospho-L-homoserine <=> L-Threonine. O-Phospho-L-homoserine + H2O <=> L-Threonine + Orthophosphate (R01466, EC 4.2.3.1). Catalysed by threonine synthase: A4V01_19065.

[Leucine biosynthesis, 2-oxoisovalerate => 2-oxoisocaproate (module M00432, complete in this genome)]
(1) 3-Methyl-2-oxobutanoic acid + Acetyl-CoA <=> alpha-Isopropylmalate. alpha-Isopropylmalate + CoA <=> Acetyl-CoA + 3-Methyl-2-oxobutanoic acid + H2O (R01213, EC 2.3.3.13). Catalysed by 2-isopropylmalate synthase: A4V01_15480.
(2) alpha-Isopropylmalate <=> (2R,3S)-3-Isopropylmalate. alpha-Isopropylmalate <=> 2-Isopropylmaleate + H2O (R03968, EC 4.2.1.33). Catalysed by 3-isopropylmalate/(R)-2-methylmalate dehydratase large subunit: A4V01_15475; 3-isopropylmalate/(R)-2-methylmalate dehydratase small subunit: A4V01_15470. Then: (2R,3S)-3-Isopropylmalate <=> 2-Isopropylmaleate + H2O (R04001, EC 4.2.1.33). Catalysed by 3-isopropylmalate/(R)-2-methylmalate dehydratase large subunit: A4V01_15475; 3-isopropylmalate/(R)-2-methylmalate dehydratase small subunit: A4V01_15470.
(3) (2R,3S)-3-Isopropylmalate => 4-Methyl-2-oxopentanoate. (2R,3S)-3-Isopropylmalate + NAD+ <=> (2S)-2-Isopropyl-3-oxosuccinate + NADH + H+ (R04426, EC 1.1.1.85). Catalysed by 3-isopropylmalate dehydrogenase: A4V01_15465. Then: 4-Methyl-2-oxopentanoate + CO2 <=> (2S)-2-Isopropyl-3-oxosuccinate (R01652). Non-enzymatic.

[Cysteine biosynthesis, serine => cysteine (module M00021, complete in this genome)]
(1) L-Serine <=> O-Acetyl-L-serine. L-Serine + Acetyl-CoA <=> O-Acetyl-L-serine + CoA (R00586, EC 2.3.1.30). Catalysed by serine O-acetyltransferase: A4V01_15335.
(2) O-Acetyl-L-serine + Hydrogen sulfide <=> L-Cysteine. O-Acetyl-L-serine + Hydrogen sulfide <=> L-Cysteine + Acetate (R00897, EC 2.5.1.47). Catalysed by cysteine synthase: A4V01_15340, A4V01_18910.

[C5 isoprenoid biosynthesis, non-mevalonate pathway (module M00096, partly present)]
(1) D-Glyceraldehyde 3-phosphate + Pyruvate <=> 1-Deoxy-D-xylulose 5-phosphate. Pyruvate + D-Glyceraldehyde 3-phosphate <=> 1-Deoxy-D-xylulose 5-phosphate + CO2 (R05636, EC 2.2.1.7). Catalysed by 1-deoxy-D-xylulose-5-phosphate synthase: A4V01_12305.
(2) 1-Deoxy-D-xylulose 5-phosphate <=> 2-C-Methyl-D-erythritol 4-phosphate. 2-C-Methyl-D-erythritol 4-phosphate + NADP+ <=> 1-Deoxy-D-xylulose 5-phosphate + NADPH + H+ (R05688, EC 1.1.1.267). Catalysed by 1-deoxy-D-xylulose-5-phosphate reductoisomerase: A4V01_11830.
(3) 2-C-Methyl-D-erythritol 4-phosphate <=> 4-(Cytidine 5'-diphospho)-2-C-methyl-D-erythritol. 2-C-Methyl-D-erythritol 4-phosphate + CTP <=> 4-(Cytidine 5'-diphospho)-2-C-methyl-D-erythritol + Diphosphate (R05633, EC 2.7.7.60). Catalysed by 2-C-methyl-D-erythritol 4-phosphate cytidylyltransferase: A4V01_04415.
(4) 4-(Cytidine 5'-diphospho)-2-C-methyl-D-erythritol <=> 2-Phospho-4-(cytidine 5'-diphospho)-2-C-methyl-D-erythritol. 4-(Cytidine 5'-diphospho)-2-C-methyl-D-erythritol + ATP <=> 2-Phospho-4-(cytidine 5'-diphospho)-2-C-methyl-D-erythritol + ADP (R05634, EC 2.7.1.148). Catalysed by 4-diphosphocytidyl-2-C-methyl-D-erythritol kinase: A4V01_02355.
(5) 2-Phospho-4-(cytidine 5'-diphospho)-2-C-methyl-D-erythritol <=> 2-C-Methyl-D-erythritol 2,4-cyclodiphosphate. 2-Phospho-4-(cytidine 5'-diphospho)-2-C-methyl-D-erythritol <=> 2-C-Methyl-D-erythritol 2,4-cyclodiphosphate + CMP (R05637, EC 4.6.1.12). Catalysed by 2-C-methyl-D-erythritol 2,4-cyclodiphosphate synthase: A4V01_00930.
(6) 2-C-Methyl-D-erythritol 2,4-cyclodiphosphate <=> 1-Hydroxy-2-methyl-2-butenyl 4-diphosphate. 2-C-Methyl-D-erythritol 2,4-cyclodiphosphate + 2 Reduced ferredoxin <=> 1-Hydroxy-2-methyl-2-butenyl 4-diphosphate + H2O + 2 Oxidized ferredoxin (R08689, EC 1.17.7.1). Catalysed by (E)-4-hydroxy-3-methylbut-2-enyl-diphosphate synthase: A4V01_12530. Alternatively: 1-Hydroxy-2-methyl-2-butenyl 4-diphosphate + H2O + Oxidized flavodoxin <=> 2-C-Methyl-D-erythritol 2,4-cyclodiphosphate + Reduced flavodoxin (R10859, EC 1.17.7.3). Catalysed by (E)-4-hydroxy-3-methylbut-2-enyl-diphosphate synthase: A4V01_12530.
(7) 1-Hydroxy-2-methyl-2-butenyl 4-diphosphate <=> Isopentenyl diphosphate. 1-Hydroxy-2-methyl-2-butenyl 4-diphosphate + 2 Reduced ferredoxin + 2 H+ <=> Isopentenyl diphosphate + 2 Oxidized ferredoxin + H2O (R05884, EC 1.17.7.4). Catalysed by 4-hydroxy-3-methylbut-2-en-1-yl diphosphate reductase: A4V01_12550.
(8) Isopentenyl diphosphate <=> Dimethylallyl diphosphate. Reaction R01123. No gene is listed for this step.

[Heme biosynthesis, plants and bacteria, glutamate => heme (module M00121, partly present)]
(1) L-Glutamate <=> L-Glutamyl-tRNA(Glu). Reaction R05578. No gene is listed for this step.
(2) L-Glutamyl-tRNA(Glu) <=> (S)-4-Amino-5-oxopentanoate. L-Glutamyl-tRNA(Glu) + NADPH + H+ <=> (S)-4-Amino-5-oxopentanoate + tRNA(Glu) + NADP+ (R04109, EC 1.2.1.70). Catalysed by glutamyl-tRNA reductase: A4V01_11350.
(3) (S)-4-Amino-5-oxopentanoate <=> 5-Aminolevulinate. 5-Aminolevulinate <=> (S)-4-Amino-5-oxopentanoate (R02272, EC 5.4.3.8). Catalysed by glutamate-1-semialdehyde 2,1-aminomutase: A4V01_11370.
(4) 5-Aminolevulinate <=> Porphobilinogen. 2 5-Aminolevulinate <=> Porphobilinogen + 2 H2O (R00036, EC 4.2.1.24). Catalysed by porphobilinogen synthase: A4V01_11365.
(5) Porphobilinogen <=> Hydroxymethylbilane. 4 Porphobilinogen + H2O <=> Hydroxymethylbilane + 4 Ammonia (R00084, EC 2.5.1.61). Catalysed by hydroxymethylbilane synthase: A4V01_11355.
(6) Hydroxymethylbilane <=> Uroporphyrinogen III. Hydroxymethylbilane <=> Uroporphyrinogen III + H2O (R03165, EC 4.2.1.75). Catalysed by uroporphyrinogen III methyltransferase / synthase: A4V01_11360.
(7) Uroporphyrinogen III <=> Coproporphyrinogen III. Uroporphyrinogen III <=> Coproporphyrinogen III + 4 CO2 (R03197, EC 4.1.1.37). Catalysed by uroporphyrinogen decarboxylase: A4V01_03850, A4V01_03855.
(8) Coproporphyrinogen III <=> Protoporphyrinogen IX. Reaction R03220 or R06895. No gene is listed for this step.
(9) Protoporphyrinogen IX <=> Protoporphyrin. Protoporphyrinogen IX + 3 Quinone <=> Protoporphyrin + 3 Hydroquinone (R09489, EC 1.3.5.3). Catalysed by menaquinone-dependent protoporphyrinogen oxidase: A4V01_16170.
(10) Protoporphyrin <=> Heme. Reaction R00310. No gene is listed for this step.

[Tryptophan biosynthesis, chorismate => tryptophan (module M00023, partly present)]
(1) Chorismate <=> Anthranilate. Chorismate + Ammonia <=> Anthranilate + Pyruvate + H2O (R00985, EC 4.1.3.27). Catalysed by anthranilate synthase component II: A4V01_20170. Alternatively: Chorismate + L-Glutamine <=> Anthranilate + Pyruvate + L-Glutamate (R00986, EC 4.1.3.27). Catalysed by anthranilate synthase component II: A4V01_20170.
(2) Anthranilate <=> N-(5-Phospho-D-ribosyl)anthranilate. N-(5-Phospho-D-ribosyl)anthranilate + Diphosphate <=> Anthranilate + 5-Phospho-alpha-D-ribose 1-diphosphate (R01073, EC 2.4.2.18). Catalysed by anthranilate phosphoribosyltransferase: A4V01_20175.
(3) N-(5-Phospho-D-ribosyl)anthranilate <=> 1-(2-Carboxyphenylamino)-1-deoxy-D-ribulose 5-phosphate (R03509, EC 5.3.1.24). Catalysed by phosphoribosylanthranilate isomerase: A4V01_20185.
(4) 1-(2-Carboxyphenylamino)-1-deoxy-D-ribulose 5-phosphate <=> Indoleglycerol phosphate. 1-(2-Carboxyphenylamino)-1-deoxy-D-ribulose 5-phosphate <=> Indoleglycerol phosphate + CO2 + H2O (R03508, EC 4.1.1.48). Catalysed by indole-3-glycerol phosphate synthase: A4V01_20180.
(5) Indoleglycerol phosphate <=> L-Tryptophan. L-Serine + Indoleglycerol phosphate <=> L-Tryptophan + D-Glyceraldehyde 3-phosphate + H2O (R02722, EC 4.2.1.20). Catalysed by tryptophan synthase alpha chain: A4V01_20195; tryptophan synthase beta chain: A4V01_20190.

[Shikimate pathway, phosphoenolpyruvate + erythrose-4P => chorismate (module M00022, partly present)]
(1) Phosphoenolpyruvate + D-Erythrose 4-phosphate <=> 2-Dehydro-3-deoxy-D-arabino-heptonate 7-phosphate. Phosphoenolpyruvate + D-Erythrose 4-phosphate + H2O <=> 2-Dehydro-3-deoxy-D-arabino-heptonate 7-phosphate + Orthophosphate (R01826, EC 2.5.1.54). Catalysed by 3-deoxy-7-phosphoheptulonate synthase: A4V01_01625, A4V01_12115.
(2) 2-Dehydro-3-deoxy-D-arabino-heptonate 7-phosphate <=> 3-Dehydroquinate. 2-Dehydro-3-deoxy-D-arabino-heptonate 7-phosphate <=> 3-Dehydroquinate + Orthophosphate (R03083, EC 4.2.3.4). Catalysed by 3-dehydroquinate synthase: A4V01_01615.
(3) 3-Dehydroquinate <=> 3-Dehydroshikimate. 3-Dehydroquinate <=> 3-Dehydroshikimate + H2O (R03084, EC 4.2.1.10). Catalysed by 3-dehydroquinate dehydratase I: A4V01_12160; 3-dehydroquinate dehydratase II: A4V01_00355.
(4) 3-Dehydroshikimate <=> Shikimate. Reaction R02413. No gene is listed for this step.
(5) Shikimate <=> Shikimate 3-phosphate. Reaction R02412. No gene is listed for this step.
(6) Shikimate 3-phosphate <=> 5-O-(1-Carboxyvinyl)-3-phosphoshikimate. Phosphoenolpyruvate + Shikimate 3-phosphate <=> Orthophosphate + 5-O-(1-Carboxyvinyl)-3-phosphoshikimate (R03460, EC 2.5.1.19). Catalysed by 3-phosphoshikimate 1-carboxyvinyltransferase: A4V01_01630.
(7) 5-O-(1-Carboxyvinyl)-3-phosphoshikimate <=> Chorismate. 5-O-(1-Carboxyvinyl)-3-phosphoshikimate <=> Chorismate + Orthophosphate (R01714, EC 4.2.3.5). Catalysed by chorismate synthase: A4V01_01620.

[Ornithine-ammonia cycle (module M00978, partly present)]
(1) Ammonia <=> L-Glutamine. ATP + L-Glutamate + Ammonia <=> ADP + Orthophosphate + L-Glutamine (R00253, EC 6.3.1.2). Catalysed by glutamine synthetase: A4V01_08475, A4V01_11395, A4V01_11420, A4V01_12360.
(2) L-Glutamine <=> Carbamoyl phosphate. 2 ATP + L-Glutamine + HCO3- + H2O <=> 2 ADP + Orthophosphate + L-Glutamate + Carbamoyl phosphate (R00575, EC 6.3.5.5). Catalysed by carbamoyl-phosphate synthase large subunit: A4V01_14915, A4V01_14945; carbamoyl-phosphate synthase small subunit: A4V01_14920, A4V01_14950.
(3) Carbamoyl phosphate <=> L-Citrulline. Carbamoyl phosphate + L-Ornithine <=> Orthophosphate + L-Citrulline (R01398, EC 2.1.3.3). Catalysed by ornithine carbamoyltransferase: A4V01_14580.
(4) L-Citrulline <=> N-(L-Arginino)succinate. ATP + L-Citrulline + L-Aspartate <=> AMP + Diphosphate + N-(L-Arginino)succinate (R01954, EC 6.3.4.5). Catalysed by argininosuccinate synthase: A4V01_14610.
(5) N-(L-Arginino)succinate <=> L-Arginine. N-(L-Arginino)succinate <=> Fumarate + L-Arginine (R01086, EC 4.3.2.1). Catalysed by argininosuccinate lyase: A4V01_14605.
(6) L-Arginine <=> CO2 + Ammonia. Reaction R13308. No gene is listed for this step.

[Phenylalanine biosynthesis, chorismate => phenylpyruvate => phenylalanine (module M00024, partly present)]
(1) Chorismate <=> Prephenate (R01715, EC 5.4.99.5). Catalysed by chorismate mutase: A4V01_19055; chorismate mutase / prephenate dehydratase: A4V01_01515.
(2) Prephenate <=> Phenylpyruvate. Prephenate <=> Phenylpyruvate + H2O + CO2 (R01373, EC 4.2.1.51). Catalysed by chorismate mutase / prephenate dehydratase: A4V01_01515.
(3) Phenylpyruvate <=> L-Phenylalanine. L-Phenylalanine + 2-Oxoglutarate <=> Phenylpyruvate + L-Glutamate (R00694, EC 2.6.1.9). Catalysed by histidinol-phosphate aminotransferase: A4V01_07250.

[C10-C20 isoprenoid biosynthesis, bacteria (module M00364, partly present)]
(1) Dimethylallyl diphosphate + Isopentenyl diphosphate <=> Geranyl diphosphate. Dimethylallyl diphosphate + Isopentenyl diphosphate <=> Diphosphate + Geranyl diphosphate (R01658, EC 2.5.1.1). Catalysed by geranylgeranyl diphosphate synthase, type II: A4V01_12300.
(2) Geranyl diphosphate + Isopentenyl diphosphate <=> trans,trans-Farnesyl diphosphate. Geranyl diphosphate + Isopentenyl diphosphate <=> Diphosphate + trans,trans-Farnesyl diphosphate (R02003, EC 2.5.1.10). Catalysed by geranylgeranyl diphosphate synthase, type II: A4V01_12300.
(3) trans,trans-Farnesyl diphosphate + Isopentenyl diphosphate <=> Geranylgeranyl diphosphate. trans,trans-Farnesyl diphosphate + Isopentenyl diphosphate <=> Diphosphate + Geranylgeranyl diphosphate (R02061, EC 2.5.1.29). Catalysed by geranylgeranyl diphosphate synthase, type II: A4V01_12300.

[Trehalose biosynthesis, D-glucose-1P => trehalose (module M00565, partly present)]
(1) D-Glucose 1-phosphate <=> ADP-glucose. ATP + D-Glucose 1-phosphate <=> Diphosphate + ADP-glucose (R00948, EC 2.7.7.27). Catalysed by glucose-1-phosphate adenylyltransferase: A4V01_04660, A4V01_04665.
(2) ADP-glucose <=> Amylose. ADP-glucose + Amylose <=> ADP + Amylose (R02421, EC 2.4.1.21). Catalysed by starch synthase: A4V01_04670.
(3) Amylose <=> Starch (R02110, EC 2.4.1.18). Catalysed by 1,4-alpha-glucan branching enzyme: A4V01_20980.
(4) Starch <=> Maltodextrin. Reaction R11261. No gene is listed for this step.
(5) Maltodextrin <=> 1-alpha-D-[(1->4)-alpha-D-Glucosyl](n-1)-alpha-D-glucopyranoside. Reaction R01824. No gene is listed for this step.
(6) 1-alpha-D-[(1->4)-alpha-D-Glucosyl](n-1)-alpha-D-glucopyranoside <=> alpha,alpha-Trehalose. Reaction R11256. No gene is listed for this step.

[dTDP-L-Rha biosynthesis, Glc-1P => dTDP-L-Rha (module M00793, partly present)]
(1) D-Glucose 1-phosphate <=> dTDP-glucose. dTTP + D-Glucose 1-phosphate <=> Diphosphate + dTDP-glucose (R02328, EC 2.7.7.24). Catalysed by glucose-1-phosphate thymidylyltransferase: A4V01_21335.
(2) dTDP-glucose <=> dTDP-4-oxo-6-deoxy-D-glucose. dTDP-glucose <=> dTDP-4-oxo-6-deoxy-D-glucose + H2O (R06513, EC 4.2.1.46). Catalysed by dTDP-glucose 4,6-dehydratase: A4V01_21340.
(3) dTDP-4-oxo-6-deoxy-D-glucose <=> dTDP-4-dehydro-beta-L-rhamnose. Reaction R06514. No gene is listed for this step.
(4) dTDP-4-dehydro-beta-L-rhamnose <=> dTDP-L-rhamnose. dTDP-L-rhamnose + NADP+ <=> dTDP-4-dehydro-beta-L-rhamnose + NADPH + H+ (R02777, EC 1.1.1.133). Catalysed by dTDP-4-dehydrorhamnose reductase: A4V01_19360, A4V01_19395.

[Further reactions]
- Acetyl-CoA <=> Acetoacetyl-CoA. 2 Acetyl-CoA <=> CoA + Acetoacetyl-CoA (R00238, EC 2.3.1.9). Catalysed by acetyl-CoA C-acetyltransferase: A4V01_14705, A4V01_14710.
- 2-Phosphoglycolate <=> Glycolate. 2-Phosphoglycolate + H2O <=> Glycolate + Orthophosphate (R01334, EC 3.1.3.18). Catalysed by phosphoglycolate phosphatase: A4V01_07025, A4V01_18895.
- Glycine <=> L-Serine. 5,10-Methylenetetrahydrofolate + Glycine + H2O <=> Tetrahydrofolate + L-Serine (R00945, EC 2.1.2.1). Catalysed by glycine hydroxymethyltransferase: glyA (A4V01_02945).
- Hydroxypyruvate <=> D-Glycerate. D-Glycerate + NAD+ <=> Hydroxypyruvate + NADH + H+ (R01388, EC 1.1.1.29). Catalysed by glycerate dehydrogenase: A4V01_04800.
- D-Fructose 6-phosphate <=> D-Mannose 6-phosphate. D-Mannose 6-phosphate <=> D-Fructose 6-phosphate (R00772, EC 5.3.1.8). Catalysed by mannose-6-phosphate isomerase: A4V01_05810, A4V01_15505, A4V01_19250, A4V01_19430.
- Uroporphyrinogen III <=> Precorrin 2. 2 S-Adenosyl-L-methionine + Uroporphyrinogen III <=> 2 S-Adenosyl-L-homocysteine + Precorrin 2 (R03194, EC 2.1.1.107). Catalysed by uroporphyrinogen III methyltransferase / synthase: A4V01_11360.
- Anthraniloyl-CoA <=> 2-Methylquinolin-4-ol. Anthraniloyl-CoA + 2 Malonyl-CoA <=> 2-Methylquinolin-4-ol + 3 CO2 + 3 CoA (R12049, EC 2.3.1.-). Catalysed by acyl carrier protein: A4V01_17405.
- Indoleglycerol phosphate <=> Indole. Indoleglycerol phosphate <=> Indole + D-Glyceraldehyde 3-phosphate (R02340, EC 4.2.1.20). Catalysed by tryptophan synthase alpha chain: A4V01_20195; tryptophan synthase beta chain: A4V01_20190.
- L-Methionine <=> S-Adenosyl-L-methionine. Orthophosphate + Diphosphate + S-Adenosyl-L-methionine <=> ATP + L-Methionine + H2O (R00177, EC 2.5.1.6). Catalysed by S-adenosylmethionine synthetase: A4V01_02040, A4V01_02715, A4V01_17030.
- Acetyl-CoA + Oxaloacetate <=> Citrate. Citrate + CoA <=> Acetyl-CoA + H2O + Oxaloacetate (R00351, EC 2.3.3.1). Catalysed by citrate synthase: A4V01_16700.
- Citrate <=> cis-Aconitate. Citrate <=> cis-Aconitate + H2O (R01325, EC 4.2.1.3). Catalysed by aconitate hydratase: A4V01_16705.
- cis-Aconitate <=> Isocitrate. Isocitrate <=> cis-Aconitate + H2O (R01900, EC 4.2.1.3). Catalysed by aconitate hydratase: A4V01_16705.
- 2-Dehydropantoate <=> (R)-Pantoate. (R)-Pantoate + NADP+ <=> 2-Dehydropantoate + NADPH + H+ (R02472, EC 1.1.1.169). Catalysed by 2-dehydropantoate 2-reductase: A4V01_00365.
- dTDP-3,4-dioxo-2,6-dideoxy-D-glucose <=> dTDP-4-oxo-2,6-dideoxy-D-glucose. dTDP-3,4-dioxo-2,6-dideoxy-D-glucose + NADPH + H+ <=> dTDP-4-oxo-2,6-dideoxy-D-glucose + NADP+ (R05526, EC 1.1.1.384). Catalysed by dTDP-3,4-didehydro-2,6-dideoxy-alpha-D-glucose 3-reductase: A4V01_21325.
- L-Arogenate <=> L-Phenylalanine. L-Arogenate <=> L-Phenylalanine + H2O + CO2 (R00691, EC 4.2.1.51). Catalysed by chorismate mutase / prephenate dehydratase: A4V01_01515.
- trans,trans-Farnesyl diphosphate <=> di-trans,poly-cis-Undecaprenyl diphosphate. trans,trans-Farnesyl diphosphate + 8 Isopentenyl diphosphate <=> di-trans,poly-cis-Undecaprenyl diphosphate + 8 Diphosphate (R06447, EC 2.5.1.31). Catalysed by undecaprenyl diphosphate synthase: A4V01_11820.
